Pathway: Folate transport and metabolism - Jeongeupia sp. USM3
KEGG pathway jeu04981
Organism: Jeongeupia sp. USM3 (Prokaryotes > Bacteria > Betaproteobacteria > Jeongeupia)
The steps and any description are KEGG's general ones. This genome's genes are matched to them by orthology.
Only part of this genome's gene assignments is listed here.
Class: Organismal Systems > Digestive system

Genes
* BJP62_02055: dihydrofolate reductase [K00287; EC 1.5.1.3]
* BJP62_12265: methionine synthase [K00548; EC 2.1.1.13]
* BJP62_02050: thymidylate synthase [K00560; EC 2.1.1.45]
* glyA (BJP62_00775): serine hydroxymethyltransferase [K00600; EC 2.1.2.1]
* BJP62_11190: 5-formyltetrahydrofolate cyclo-ligase [K01934; EC 6.3.3.2]
